1341656.4 (emmamglass/PATHGENN): Benzoate degradation
Organism: Francisella tularensis subsp. tularensis str. SCHU S4 substr. NR-28534
5 reactions and 6 genes.
The model file names no subsystems; reactions are grouped by the subsystem or pathway that their identifiers have in BiGG, VMH, KEGG or MetaCyc, so a group may be only a fragment of its pathway.
The model names genes by KEGG entries, such as ftu:FTT_1530. These are probably homologs, not this organism's own genes.

reaction | equation | compartment | EC | gene rule | PMID
3-hydroxypimeloyl-CoA:NAD+ oxidoreductase | 3-Hydroxypimelyl-CoA + NAD <-> 3-Ketopimelyl-CoA + NADH + H+ | cytosol | 1.1.1.259 | ftu:FTT_1530 | -
dicarboxylate 3oxoacyl-coa thiolase (c7:0) | CoA + 3-Ketopimelyl-CoA <-> Acetyl-CoA + Glutaryl-CoA | cytosol | 2.3.1.- | ftu:FTT_1531 | -
rxn07630 | 4-Oxalomesaconate <-> 4-Carboxy-2-hydroxyhexa-2,4-dienedioate | cytosol | 5.3.3.10 | ppf:Pput_1360 or mars:A8C75_18855 | -
4-Carboxymuconolactone carboxy-lyase | 4-Carboxymuconolactone + H+ -> CO2 + 3-oxoadipate-enol-lactone | cytosol | 4.1.1.44 | fad:CDH04_06500 | -
4-Carboxymethylbut-3-en-4-olide enol-lactonohydrolase | 3-oxoadipate-enol-lactone + H2O <-> 3-Oxoadipate + H+ | cytosol | 3.1.1.24 | shal:SHALO_1878 | -

Genes: ftu:FTT_1530, shal:SHALO_1878, ppf:Pput_1360, mars:A8C75_18855, ftu:FTT_1531, fad:CDH04_06500